Pathway: Taurine and hypotaurine metabolism - Amycolatopsis sp. EV170708-02-1
KEGG pathway amye00430
Organism: Amycolatopsis sp. EV170708-02-1 (Prokaryotes > Bacteria > Actinomycetota > Amycolatopsis)
Genes are placed on KEGG's reference pathway by orthology. The organism may not use every step.
Class: Metabolism > Metabolism of other amino acids

## Reactions
L-Cysteate => Taurine. L-Cysteate <=> Taurine + CO2 (R01682, EC 4.1.1.15). Catalysed by glutamate decarboxylase: MJQ72_44295.
Sulfoacetaldehyde => Acetyl phosphate + Sulfite. Sulfoacetaldehyde + Orthophosphate <=> Acetyl phosphate + Sulfite (R05651, EC 2.3.3.15). Catalysed by sulfoacetaldehyde acetyltransferase: xsc (MJQ72_22050).
L-Glutamate => 2-Oxoglutarate. L-Glutamate + NAD+ + H2O <=> 2-Oxoglutarate + Ammonia + NADH + H+ (R00243, EC 1.4.1.2). Catalysed by glutamate dehydrogenase: MJQ72_31515.
Taurine => 5-L-Glutamyl-taurine. (5-L-Glutamyl)-peptide + Taurine <=> Peptide + 5-L-Glutamyl-taurine (R01687, EC 2.3.2.2). Catalysed by gamma-glutamyltranspeptidase / glutathione hydrolase: ggt (MJQ72_02995), MJQ72_41290.
Taurine => Aminoacetaldehyde + Sulfite. Taurine + 2-Oxoglutarate + Oxygen <=> Sulfite + Aminoacetaldehyde + Succinate + CO2 (R05320, EC 1.14.11.17). Catalysed by taurine dioxygenase: MJQ72_40085.
L-Alanine <=> Pyruvate. L-Alanine + NAD+ + H2O <=> Pyruvate + Ammonia + NADH + H+ (R00396, EC 1.4.1.1). Catalysed by alanine dehydrogenase: ald (MJQ72_15880), ald (MJQ72_22110).
3-Sulfino-L-alanine => Hypotaurine. 3-Sulfino-L-alanine <=> Hypotaurine + CO2 (R02466, EC 4.1.1.15). Catalysed by glutamate decarboxylase: MJQ72_44295.
